Streptococcus pyogenes MGAS10270 SEED model (ModelSEED/ProjectNotebooks): Coenzyme A Biosynthesis
Organism: Streptococcus pyogenes MGAS10270
7 reactions and 6 genes.

reaction | equation | compartment | EC | gene rule | PMID
rxn12510: ATP:pantothenate 4'-phosphotransferase | ATP + PAN <=> ADP + 4-phosphopantothenate | cytosol | 2.7.1.33 | peg.1059 | -
rxn12512: (R)-4'-Phosphopantothenate:L-cysteine ligase | ATP + L-Cysteine + 4-phosphopantothenate => PPi + AMP + (R)-4'-Phosphopantothenoyl-L-cysteine | cytosol | 6.3.2.5 | peg.1049 | -
rxn02341: N-[(R)-4'-Phosphopantothenoyl]-L-cysteine carboxy-lyase | H+ + (R)-4'-Phosphopantothenoyl-L-cysteine => CO2 + Phosphopantetheine | cytosol | 4.1.1.36 | peg.1049 and peg.1050 | -
rxn02175: ATP:pantetheine-4'-phosphate adenylyltransferase | ATP + Phosphopantetheine <=> PPi + Dephospho-CoA | cytosol | 2.7.7.3 | peg.1282 | -
rxn00100: ATP:dephospho-CoA 3'-phosphotransferase | ATP + Dephospho-CoA => ADP + CoA | cytosol | 2.7.1.24 | peg.410 | -
rxn09177: phosphopantothenate-cysteine ligase | CTP + L-Cysteine + 4-phosphopantothenate => PPi + CMP + (R)-4'-Phosphopantothenoyl-L-cysteine | cytosol | 6.3.2.5 | peg.1049 | -
rxn01790: (R)-Pantoate:NADP+ 2-oxidoreductase | NADP + Pantoate <=> NADPH + H+ + 2-Dehydropantoate | cytosol | 1.1.1.169 | peg.718 | -

Genes: peg.1059, peg.410, peg.1049, peg.1050, peg.1282, peg.718